phosphatidylcholine biosynthesis II in an organism or community that the file does not name
Subsystem of model_rs (Subasree514/Flux_Simulations), a genome-scale metabolic model of an organism or community that the file does not name. It holds 3 reactions.

reaction | equation | compartment | EC | gene rule | PMID
2.7.7.15-RXN_m | CTP + PHOSPHORYL-CHOLINE + H+ <-> CDP-CHOLINE + PPi | mitochondrion | 2.7.7.15 | - | -
RXN-5781:Diacylglycerol cholinephosphotransferase | CDP-CHOLINE [mitochondrion] + 1,2-Diacyl-sn-glycerol [endoplasmic reticulum] -> CMP [mitochondrion] + PHOSPHATIDYL-CHOLINE [endoplasmic reticulum] + H+ [mitochondrion] | several | 2.7.8.2 | - | -
RXN-5643:NIL | N-dimethylethanolamine phosphate + S-ADENOSYLMETHIONINE -> ADENOSYL-HOMO-CYS + PHOSPHORYL-CHOLINE + H+ | cytoplasm | 2.1.1.103 | - | -